One subsystem of RA8 (SystemsBioinformatics/pub-data), a genome-scale metabolic model of Pseudomonas putida KT2440: 4 reactions and 5 genes.

1. 1-deoxy-D-xylulose 5-phosphate synthase;1-deoxyxylulose-5-phosphate synthase;1-deoxy-D-xylulose-5-phosphate synthase, EC 2.2.1.7
   D-glyceraldehyde 3-phosphate + H+ + pyruvate → CO2 + 1-deoxy-D-xylulose 5-phosphate  (system)
   Genes: PP_0527

2. 1-deoxy-D-xylulose 5-phosphate:thiol sulfurtransferase;thiazole synthase, EC 2.8.1.10
   2-iminoacetate + 1-deoxy-D-xylulose 5-phosphate + C-terminal Gly-NH-CH(2)-C(O)SH residue → 2-[(2R,5Z)-2-carboxy-4-methylthiazol-5(2H)-ylidene]ethyl phosphate + C-terminal Gly-Gly residue + 2 H2O  (system)
   Genes: PP_5104
   Evidence: PMID 14567704

3. cysteine desulfurase;L-cysteine:[protein cysteine] sulfurtransferase, EC 2.8.1.7
   L-cysteine + -Cys- → L-alanine + C15812  (system)
   Genes: PP_0842 or PP_2435

4. glycine oxidase
   glycine + oxygen → 2-iminoacetate + hydrogen peroxide + H+  (system)
   Genes: PP_0612
   Evidence: PMID 11744710, 9827558

Genes: PP_0527, PP_0842, PP_2435, PP_5104, PP_0612

Subsystem: thiazole biosynthesis II (aerobic bacteria)